Cardiolipin Biosynthesis CL(14:0/20:2(11Z,14Z)/16:1(9Z)/22:6(4Z,7Z,10Z,13Z,16Z,19Z)) (SMP0201703, PW203396)

Organism: Homo sapiens
Category: Metabolic

Summary
Cardiolipin (CL) is an important component of the inner mitochondrial membrane where it constitutes about 20% of the total lipid composition. It is essential for the optimal function of numerous enzymes that are involved in mitochondrial energy metabolism (Wikipedia). Cardiolipin biosynthesis occurs mainly in the mitochondria, but there also exists an alternative synthesis route for CDP-diacylglycerol that takes place in the endoplasmic reticulum. This second route may supplement this pathway. All membrane-localized enzymes are coloured dark green in the image. First, dihydroxyacetone phosphate (or glycerone phosphate) from glycolysis is used by the cytosolic enzyme glycerol-3-phosphate dehydrogenase [NAD(+)] to synthesize sn-glycerol 3-phosphate. Second, the mitochondrial outer membrane enzyme glycerol-3-phosphate acyltransferase esterifies an acyl-group to the sn-1 position of sn-glycerol 3-phosphate to form 1-acyl-sn-glycerol 3-phosphate (lysophosphatidic acid or LPA). Third, the enzyme 1-acyl-sn-glycerol-3-phosphate acyltransferase converts LPA into phosphatidic acid (PA or 1,2-diacyl-sn-glycerol 3-phosphate) by esterifying an acyl-group to the sn-2 position of the glycerol backbone. PA is then transferred to the inner mitochondrial membrane to continue cardiolipin synthesis. Fourth, magnesium-dependent phosphatidate cytidylyltransferase catalyzes the conversion of PA into CDP-diacylglycerol. Fifth, CDP-diacylglycerol--glycerol-3-phosphate 3-phosphatidyltransferase synthesizes phosphatidylglycerophosphate (PGP). Sixth, phosphatidylglycerophosphatase and protein-tyrosine phosphatase dephosphorylates PGP to form phosphatidylglycerol (PG). Last, cardiolipin synthase catalyzes the synthesis of cardiolipin by transferring a phosphatidyl group from a second CDP-diacylglycerol to PG. It requires a divalent metal cation cofactor.

Reactions among these elements
1. Dihydroxyacetone phosphate + NADH => Glycerol 3-phosphate + NAD; enzyme: Glycerol-3-phosphate dehydrogenase [NAD(+)], cytoplasmic (GPD1)
2. Tetradecanoyl-CoA  + Glycerol 3-phosphate => Coenzyme A + LysoPA(14:0/0:0); enzyme: Glycerol-3-phosphate acyltransferase (GPAM), glycerol-3-phosphate acyltransferase
3. LysoPA(14:0/0:0) + Eicosadienoyl-CoA => Coenzyme A + PA(14:0/20:2(11Z,14Z)); enzyme: 1-Acyl-sn-glycerol-3-phosphate acyltransferase epsilon

Proteins
Glycerol-3-phosphate dehydrogenase [NAD(+)], cytoplasmic (GPD1, P21695); 1-Acyl-sn-glycerol-3-phosphate acyltransferase epsilon (AGPAT5, Q9NUQ2); Phosphatidate cytidylyltransferase 2 (CDS2, O95674); CDP-diacylglycerol--glycerol-3-phosphate 3-phosphatidyltransferase, mitochondrial (PGS1, Q32NB8); Phosphatidylglycerophosphatase and protein-tyrosine phosphatase 1 (PTPMT1, Q8WUK0); Cardiolipin synthase (CRLS1, Q9UJA2); Glycerol-3-phosphate acyltransferase

Genes in the diagram
GPAM

Metabolites
CDP-DG(16:1(9Z)/22:6(4Z,7Z,10Z,13Z,16Z,19Z)); Coenzyme A; Cytidine monophosphate; Cytidine triphosphate; Dihydroxyacetone phosphate; Eicosadienoyl-CoA; Glycerol 3-phosphate; Hydrogen Ion; LysoPA(14:0/0:0); NAD; NADH; PA(14:0/20:2(11Z,14Z)); PG(16:0/16:0); Phosphate; Pyrophosphate; Tetradecanoyl-CoA ; Water

References
PMID 16678169, PMID 21173190, PMID 22409430, PMID 16460752, PMID 24549054, PMID 7772607, PMID 14702039, PMID 17974005